A KEGG organism pathway
Organism: Arthrobacter sp. QXT-31 (Prokaryotes > Bacteria > Actinomycetota > Arthrobacter) (part 3 of 8)
Genes are placed on KEGG's reference pathway by orthology. The organism may not use every step.

## Reaction sequence 40
Step 2: D-Glucose 1-phosphate <=> D-Glucose 6-phosphate (R08639, EC 5.4.2.2). Catalysed by phosphoglucomutase: BWQ92_08920.

## Reaction sequence 41
Step 1: L-Proline <=> (S)-1-Pyrroline-5-carboxylate. L-Proline + Quinone <=> (S)-1-Pyrroline-5-carboxylate + Hydroquinone (R01253, EC 1.5.5.2). Catalysed by RHH-type transcriptional regulator, proline utilization regulon repressor / proline dehydrogenase / delta 1-pyrroline-5-carboxylate dehydrogenase: BWQ92_11660.
Step 2: (S)-1-Pyrroline-5-carboxylate <=> L-Glutamate 5-semialdehyde. L-Glutamate 5-semialdehyde <=> (S)-1-Pyrroline-5-carboxylate + H2O (R03314). Non-enzymatic.
Step 3: L-Glutamate 5-semialdehyde <=> L-Glutamate. L-Glutamate 5-semialdehyde + NADP+ + H2O <=> L-Glutamate + NADPH + H+ (R13148, EC 1.2.1.88). Catalysed by RHH-type transcriptional regulator, proline utilization regulon repressor / proline dehydrogenase / delta 1-pyrroline-5-carboxylate dehydrogenase: BWQ92_11660.

## Reaction sequence 42 (genes listed for only part of it)
Step 1: L-Glutamate <=> L-Glutamyl-tRNA(Glu). tRNA(Glu) + L-Glutamate + ATP <=> L-Glutamyl-tRNA(Glu) + Diphosphate + AMP (R05578, EC 6.1.1.17). Catalysed by glutamyl-tRNA synthetase: BWQ92_11220, BWQ92_18915.
Step 2: L-Glutamyl-tRNA(Glu) <=> (S)-4-Amino-5-oxopentanoate. Reaction R04109 (BWQ92_17530), as in step 1 of reaction sequence 10.
Step 3: (S)-4-Amino-5-oxopentanoate <=> 5-Aminolevulinate. Reaction R02272 (BWQ92_17585), as in step 2 of reaction sequence 10.
Step 4: 5-Aminolevulinate <=> Porphobilinogen. Reaction R00036 (BWQ92_17575), as in step 3 of reaction sequence 10.
Step 5: Porphobilinogen <=> Hydroxymethylbilane. Reaction R00084 (BWQ92_17565), as in step 4 of reaction sequence 10.
Step 6: Hydroxymethylbilane <=> Uroporphyrinogen III. Reaction R03165 (BWQ92_03600, BWQ92_17570), as in step 5 of reaction sequence 10.
Step 7: Uroporphyrinogen III <=> Coproporphyrinogen III. Uroporphyrinogen III <=> Coproporphyrinogen III + 4 CO2 (R03197, EC 4.1.1.37). Catalysed by uroporphyrinogen decarboxylase: BWQ92_17535.
Step 8: Coproporphyrinogen III <=> Protoporphyrinogen IX. Reaction R03220 or R06895. No gene is listed for this step.
Step 9: Protoporphyrinogen IX <=> Protoporphyrin. Protoporphyrinogen IX + 3 Oxygen <=> Protoporphyrin + 3 Hydrogen peroxide (R03222, EC 1.3.3.4). Catalysed by protoporphyrinogen/coproporphyrinogen III oxidase: BWQ92_06255, BWQ92_17540. Alternatively: Protoporphyrinogen IX + 3 Quinone <=> Protoporphyrin + 3 Hydroquinone (R09489, EC 1.3.5.3). Catalysed by menaquinone-dependent protoporphyrinogen oxidase: BWQ92_05310.
Step 10: Protoporphyrin <=> Heme. Protoporphyrin + Fe2+ <=> Heme + 2 H+ (R00310, EC 4.98.1.1). Catalysed by protoporphyrin/coproporphyrin ferrochelatase: BWQ92_17560.

## Reaction sequence 43 (genes listed for only part of it)
Step 1: L-Aspartate <=> 4-Phospho-L-aspartate. Reaction R00480 (BWQ92_07505), as in step 1 of reaction sequence 7.
Step 2: 4-Phospho-L-aspartate <=> L-Aspartate 4-semialdehyde. Reaction R02291 (BWQ92_16290), as in step 2 of reaction sequence 7.
Step 3: L-Aspartate 4-semialdehyde <=> L-Homoserine. Reaction R01773 (BWQ92_18415), as in step 3 of reaction sequence 16. Alternatively: Reaction R01775 (BWQ92_18415), as in step 3 of reaction sequence 16.
Step 4: L-Homoserine <=> O-Succinyl-L-homoserine. Succinyl-CoA + L-Homoserine <=> CoA + O-Succinyl-L-homoserine (R01777, EC 2.3.1.46). Catalysed by homoserine O-acetyltransferase/O-succinyltransferase: BWQ92_03295.
Step 5: O-Succinyl-L-homoserine <=> L-Cystathionine. O-Succinyl-L-homoserine + L-Cysteine <=> L-Cystathionine + Succinate (R03260, EC 2.5.1.48). Catalysed by cystathionine gamma-synthase: BWQ92_06795, BWQ92_16110.
Step 6: From the product of step 3: L-Homoserine <=> O-Phospho-L-homoserine. Reaction R01771 (BWQ92_18425), as in step 4 of reaction sequence 16.
Step 7: O-Phospho-L-homoserine <=> L-Cystathionine. Reaction R13363. No gene is listed for this step.
Step 8: L-Cystathionine <=> L-Homocysteine. Reaction R01286. No gene is listed for this step.
Step 9: L-Homocysteine <=> L-Methionine. 5-Methyltetrahydrofolate + L-Homocysteine <=> Tetrahydrofolate + L-Methionine (R00946, EC 2.1.1.13). Catalysed by 5-methyltetrahydrofolate--homocysteine methyltransferase: BWQ92_12530. Alternatively: 5-Methyltetrahydropteroyltri-L-glutamate + L-Homocysteine <=> Tetrahydropteroyltri-L-glutamate + L-Methionine (R04405, EC 2.1.1.14). Catalysed by 5-methyltetrahydropteroyltriglutamate--homocysteine methyltransferase: BWQ92_20020.

## Reaction sequence 44 (genes listed for only part of it)
Step 1: GTP <=> 2,5-Diamino-6-(5-phospho-D-ribosylamino)pyrimidin-4(3H)-one. GTP + 4 H2O <=> Formate + 2,5-Diamino-6-(5-phospho-D-ribosylamino)pyrimidin-4(3H)-one + 2 Orthophosphate (R00425, EC 3.5.4.25). Catalysed by GTP cyclohydrolase II: BWQ92_01540; 3,4-dihydroxy 2-butanone 4-phosphate synthase / GTP cyclohydrolase II: BWQ92_01545.
Step 2: 2,5-Diamino-6-(5-phospho-D-ribosylamino)pyrimidin-4(3H)-one <=> 5-Amino-6-(5'-phosphoribosylamino)uracil. 2,5-Diamino-6-(5-phospho-D-ribosylamino)pyrimidin-4(3H)-one + H2O <=> 5-Amino-6-(5'-phosphoribosylamino)uracil + Ammonia (R03459, EC 3.5.4.26). Catalysed by diaminohydroxyphosphoribosylaminopyrimidine deaminase / 5-amino-6-(5-phosphoribosylamino)uracil reductase: BWQ92_01555.
Step 3: 5-Amino-6-(5'-phosphoribosylamino)uracil <=> 5-Amino-6-(5'-phospho-D-ribitylamino)uracil. 5-Amino-6-(5'-phospho-D-ribitylamino)uracil + NADP+ <=> 5-Amino-6-(5'-phosphoribosylamino)uracil + NADPH + H+ (R03458, EC 1.1.1.193). Catalysed by diaminohydroxyphosphoribosylaminopyrimidine deaminase / 5-amino-6-(5-phosphoribosylamino)uracil reductase: BWQ92_01555.
Step 4: 5-Amino-6-(5'-phospho-D-ribitylamino)uracil <=> 5-Amino-6-(1-D-ribitylamino)uracil. Reaction R07280. No gene is listed for this step.
Step 5: New starting compound: D-Ribulose 5-phosphate <=> L-3,4-Dihydroxybutan-2-one 4-phosphate. D-Ribulose 5-phosphate <=> L-3,4-Dihydroxybutan-2-one 4-phosphate + Formate (R07281, EC 4.1.99.12). Catalysed by 3,4-dihydroxy 2-butanone 4-phosphate synthase / GTP cyclohydrolase II: BWQ92_01545.
Step 6: 5-Amino-6-(1-D-ribitylamino)uracil + L-3,4-Dihydroxybutan-2-one 4-phosphate <=> 6,7-Dimethyl-8-(D-ribityl)lumazine. 5-Amino-6-(1-D-ribitylamino)uracil + L-3,4-Dihydroxybutan-2-one 4-phosphate <=> 6,7-Dimethyl-8-(D-ribityl)lumazine + 2 H2O + Orthophosphate (R04457, EC 2.5.1.78). Catalysed by 6,7-dimethyl-8-ribityllumazine synthase: BWQ92_01535.
Step 7: 6,7-Dimethyl-8-(D-ribityl)lumazine <=> Riboflavin. 2 6,7-Dimethyl-8-(D-ribityl)lumazine <=> Riboflavin + 5-Amino-6-(1-D-ribitylamino)uracil (R00066, EC 2.5.1.9). Catalysed by riboflavin synthase: BWQ92_01550.
Step 8: Riboflavin <=> FMN. ATP + Riboflavin <=> ADP + FMN (R00549, EC 2.7.1.26). Catalysed by riboflavin kinase / FMN adenylyltransferase: BWQ92_02850.
Step 9: FMN <=> FAD. ATP + FMN <=> Diphosphate + FAD (R00161, EC 2.7.7.2). Catalysed by riboflavin kinase / FMN adenylyltransferase: BWQ92_02850.

## Reaction sequence 45 (genes listed for only part of it)
Step 1: Oxaloacetate <=> Phosphoenolpyruvate. GTP + Oxaloacetate <=> GDP + Phosphoenolpyruvate + CO2 (R00431, EC 4.1.1.32). Catalysed by phosphoenolpyruvate carboxykinase (GTP): BWQ92_06960. Alternatively: ITP + Oxaloacetate <=> IDP + Phosphoenolpyruvate + CO2 (R00726, EC 4.1.1.32). Catalysed by phosphoenolpyruvate carboxykinase (GTP): BWQ92_06960.
Step 2: Phosphoenolpyruvate <=> 2-Phospho-D-glycerate. Reaction R00658 (BWQ92_04070), as in step 5 of reaction sequence 15.
Step 3: 2-Phospho-D-glycerate <=> 3-Phospho-D-glycerate. Reaction R01518 (BWQ92_06780), as in step 4 of reaction sequence 15.
Step 4: 3-Phospho-D-glycerate <=> 3-Phospho-D-glyceroyl phosphate. Reaction R01512 (BWQ92_21845), as in step 3 of reaction sequence 15.
Step 5: 3-Phospho-D-glyceroyl phosphate <=> D-Glyceraldehyde 3-phosphate. Reaction R01061 (BWQ92_09830, BWQ92_19695, BWQ92_21850), as in step 2 of reaction sequence 15.
Step 6: D-Glyceraldehyde 3-phosphate <=> Glycerone phosphate. Reaction R01015 (BWQ92_21840), as in step 1 of reaction sequence 15.
Step 7: Glycerone phosphate + D-Glyceraldehyde 3-phosphate <=> D-Fructose 1,6-bisphosphate. Reaction R01068. No gene is listed for this step.
Step 8: D-Fructose 1,6-bisphosphate <=> D-Fructose 6-phosphate. D-Fructose 1,6-bisphosphate + H2O <=> D-Fructose 6-phosphate + Orthophosphate (R00762, EC 3.1.3.11). Catalysed by fructose-1,6-bisphosphatase II: BWQ92_03885.

## Reaction sequence 46 (genes listed for only part of it)
Step 1: Acetyl-CoA <=> Pyruvate. Reaction R01196 or R10866. No gene is listed for this step.
Step 2: Pyruvate <=> Phosphoenolpyruvate. Reaction R00199 or R00206. No gene is listed for this step.
Step 3: Phosphoenolpyruvate <=> Oxaloacetate. Orthophosphate + Oxaloacetate <=> H2O + Phosphoenolpyruvate + CO2 (R00345, EC 4.1.1.31). Catalysed by phosphoenolpyruvate carboxylase: BWQ92_07170.
Alternative to steps 2-3: Pyruvate <=> Oxaloacetate. ATP + Pyruvate + HCO3- <=> ADP + Orthophosphate + Oxaloacetate (R00344, EC 6.4.1.1). Catalysed by pyruvate carboxylase: BWQ92_02275.
Step 4: Oxaloacetate <=> (S)-Malate. Reaction R00342. No gene is listed for this step.
Step 5: (S)-Malate <=> Fumarate. Reaction R01082 (aspA), as in step 9 of reaction sequence 3.
Step 6: Fumarate <=> Succinate. Reaction R02164 (BWQ92_04125, BWQ92_04130, BWQ92_04115, BWQ92_04120), as in step 8 of reaction sequence 3.
Step 7: Succinate <=> Succinyl-CoA. Reaction R00405 (BWQ92_05910, BWQ92_05915), as in step 7 of reaction sequence 3.
Step 8: Succinyl-CoA <=> 2-Oxoglutarate. Reaction R01197. No gene is listed for this step.
Step 9: 2-Oxoglutarate <=> Isocitrate. Reaction R00267 (BWQ92_04310, BWQ92_06565), as in step 3 of reaction sequence 3.
Step 10: Isocitrate <=> cis-Aconitate. Reaction R01900 (acnA, BWQ92_06570), as in step 2 of reaction sequence 3.
Step 11: cis-Aconitate <=> Citrate. Reaction R01325 (acnA, BWQ92_06570), as in step 2 of reaction sequence 3.
Step 12: Citrate <=> (3S)-Citryl-CoA. Reaction R01322. No gene is listed for this step.
Step 13: (3S)-Citryl-CoA <=> Oxaloacetate + Acetyl-CoA. Reaction R00354. No gene is listed for this step.

## Reaction sequence 47 (genes listed for only part of it)
Step 1: L-Glutamyl-tRNA(Glu) <=> (S)-4-Amino-5-oxopentanoate. Reaction R04109 (BWQ92_17530), as in step 1 of reaction sequence 10.
Step 2: (S)-4-Amino-5-oxopentanoate <=> 5-Aminolevulinate. Reaction R02272 (BWQ92_17585), as in step 2 of reaction sequence 10.
Step 3: 5-Aminolevulinate <=> Porphobilinogen. Reaction R00036 (BWQ92_17575), as in step 3 of reaction sequence 10.
Step 4: Porphobilinogen <=> Hydroxymethylbilane. Reaction R00084 (BWQ92_17565), as in step 4 of reaction sequence 10.
Step 5: Hydroxymethylbilane <=> Uroporphyrinogen III. Reaction R03165 (BWQ92_03600, BWQ92_17570), as in step 5 of reaction sequence 10.
Step 6: Uroporphyrinogen III <=> Coproporphyrinogen III. Reaction R03197 (BWQ92_17535), as in step 7 of reaction sequence 42.
Step 7: Coproporphyrinogen III <=> Coproporphyrin III. Coproporphyrinogen III + 3 Oxygen <=> Coproporphyrin III + 3 Hydrogen peroxide (R04178, EC 1.3.3.15). Catalysed by protoporphyrinogen/coproporphyrinogen III oxidase: BWQ92_06255, BWQ92_17540.
Step 8: Coproporphyrin III <=> Fe-coproporphyrin III. Fe-coproporphyrin III + 2 H+ <=> Coproporphyrin III + Fe2+ (R11329, EC 4.99.1.9). Catalysed by protoporphyrin/coproporphyrin ferrochelatase: BWQ92_17560.
Step 9: Fe-coproporphyrin III <=> Heme. Reaction R11522. No gene is listed for this step.

## Reaction sequence 48 (genes listed for only part of it)
Step 1: L-Leucine <=> 4-Methyl-2-oxopentanoate. L-Leucine + 2-Oxoglutarate <=> 4-Methyl-2-oxopentanoate + L-Glutamate (R01090, EC 2.6.1.42). Catalysed by branched-chain amino acid aminotransferase: BWQ92_18900.
Step 2: 4-Methyl-2-oxopentanoate + Enzyme N6-(lipoyl)lysine => [Dihydrolipoyllysine-residue (2-methylpropanoyl)transferase] S-(3-methylbutanoyl)dihydrolipoyllysine. 4-Methyl-2-oxopentanoate + Thiamin diphosphate <=> 3-Methyl-1-hydroxybutyl-ThPP + CO2 (R07601, EC 1.2.4.4). Catalysed by 2-oxoisovalerate dehydrogenase E1 component subunit alpha: BWQ92_03055, BWQ92_11025, BWQ92_15320; 2-oxoisovalerate dehydrogenase E1 component subunit beta: BWQ92_03050, BWQ92_11030, BWQ92_15325. Then: 3-Methyl-1-hydroxybutyl-ThPP + Enzyme N6-(lipoyl)lysine <=> [Dihydrolipoyllysine-residue (2-methylpropanoyl)transferase] S-(3-methylbutanoyl)dihydrolipoyllysine + Thiamin diphosphate (R07602, EC 1.2.4.4). Catalysed by 2-oxoisovalerate dehydrogenase E1 component subunit alpha: BWQ92_03055, BWQ92_11025, BWQ92_15320; 2-oxoisovalerate dehydrogenase E1 component subunit beta: BWQ92_03050, BWQ92_11030, BWQ92_15325.
Step 3: [Dihydrolipoyllysine-residue (2-methylpropanoyl)transferase] S-(3-methylbutanoyl)dihydrolipoyllysine <=> 3-Methylbutanoyl-CoA + Enzyme N6-(dihydrolipoyl)lysine. 3-Methylbutanoyl-CoA + Enzyme N6-(dihydrolipoyl)lysine <=> CoA + [Dihydrolipoyllysine-residue (2-methylpropanoyl)transferase] S-(3-methylbutanoyl)dihydrolipoyllysine (R04097, EC 2.3.1.168). Catalysed by 2-oxoisovalerate dehydrogenase E2 component (dihydrolipoyl transacylase): BWQ92_03045, BWQ92_11035, BWQ92_15330.
Step 4: Enzyme N6-(dihydrolipoyl)lysine <=> Enzyme N6-(lipoyl)lysine. Reaction R07618 (BWQ92_00945, BWQ92_01920), as in step 6 of reaction sequence 3.
Step 5: From the product of step 3: 3-Methylbutanoyl-CoA <=> 3-Methylcrotonyl-CoA. Reaction R04095. No gene is listed for this step.
Step 6: 3-Methylcrotonyl-CoA <=> 3-Methylglutaconyl-CoA. ATP + 3-Methylcrotonyl-CoA + HCO3- <=> ADP + Orthophosphate + 3-Methylglutaconyl-CoA (R04138, EC 6.4.1.4). Catalysed by 3-methylcrotonyl-CoA carboxylase alpha subunit: BWQ92_03030; 3-methylcrotonyl-CoA carboxylase beta subunit: BWQ92_03035.
Step 7: 3-Methylglutaconyl-CoA <=> (S)-3-Hydroxy-3-methylglutaryl-CoA. Reaction R02085. No gene is listed for this step.
Step 8: (S)-3-Hydroxy-3-methylglutaryl-CoA <=> Acetoacetate. (S)-3-Hydroxy-3-methylglutaryl-CoA <=> Acetyl-CoA + Acetoacetate (R01360, EC 4.1.3.4). Catalysed by hydroxymethylglutaryl-CoA lyase: BWQ92_04850.

## Reaction sequence 49 (genes listed for only part of it)
Step 1: Chorismate <=> Isochorismate (R01717, EC 5.4.4.2). Catalysed by menaquinone-specific isochorismate synthase: BWQ92_15790.
Step 2: Isochorismate <=> 2-Succinyl-5-enolpyruvyl-6-hydroxy-3-cyclohexene-1-carboxylate. Isochorismate + 2-Oxoglutarate <=> 2-Succinyl-5-enolpyruvyl-6-hydroxy-3-cyclohexene-1-carboxylate + CO2 (R08165, EC 2.2.1.9). Catalysed by 2-succinyl-5-enolpyruvyl-6-hydroxy-3-cyclohexene-1-carboxylate synthase: BWQ92_15765.
Step 3: 2-Succinyl-5-enolpyruvyl-6-hydroxy-3-cyclohexene-1-carboxylate <=> (1R,6R)-6-Hydroxy-2-succinylcyclohexa-2,4-diene-1-carboxylate. Reaction R08166. No gene is listed for this step.
Step 4: (1R,6R)-6-Hydroxy-2-succinylcyclohexa-2,4-diene-1-carboxylate <=> 2-Succinylbenzoate. 2-Succinylbenzoate + H2O <=> (1R,6R)-6-Hydroxy-2-succinylcyclohexa-2,4-diene-1-carboxylate (R04031, EC 4.2.1.113). Catalysed by o-succinylbenzoate synthase: BWQ92_15755.
Step 5: 2-Succinylbenzoate <=> 2-Succinylbenzoyl-CoA. ATP + 2-Succinylbenzoate + CoA <=> AMP + Diphosphate + 2-Succinylbenzoyl-CoA (R04030, EC 6.2.1.26). Catalysed by o-succinylbenzoate---CoA ligase: BWQ92_14455.
Step 6: 2-Succinylbenzoyl-CoA <=> 1,4-Dihydroxy-2-naphthoyl-CoA. 2-Succinylbenzoyl-CoA <=> 1,4-Dihydroxy-2-naphthoyl-CoA + H2O (R07263, EC 4.1.3.36). Catalysed by naphthoate synthase: BWQ92_14460.
Step 7: 1,4-Dihydroxy-2-naphthoyl-CoA <=> 1,4-Dihydroxy-2-naphthoate. Reaction R07262. No gene is listed for this step.
Step 8: 1,4-Dihydroxy-2-naphthoate + all-trans-Polyprenyl diphosphate <=> Demethylmenaquinol. all-trans-Polyprenyl diphosphate + 1,4-Dihydroxy-2-naphthoate <=> Demethylmenaquinol + Diphosphate + CO2 (R10757, EC 2.5.1.74). Catalysed by 1,4-dihydroxy-2-naphthoate polyprenyltransferase: BWQ92_14450.
Step 9: Demethylmenaquinol <=> Menaquinol. Demethylmenaquinol + S-Adenosyl-L-methionine <=> Menaquinol + S-Adenosyl-L-homocysteine (R09736, EC 2.1.1.163). Catalysed by demethylmenaquinone methyltransferase / 2-methoxy-6-polyprenyl-1,4-benzoquinol methylase: BWQ92_15795.

## Reaction sequence 50
Step 1: Chorismate <=> Anthranilate. Chorismate + Ammonia <=> Anthranilate + Pyruvate + H2O (R00985, EC 4.1.3.27). Catalysed by anthranilate synthase component I: BWQ92_01500. Alternatively: Chorismate + L-Glutamine <=> Anthranilate + Pyruvate + L-Glutamate (R00986, EC 4.1.3.27). Catalysed by anthranilate synthase component I: BWQ92_01500.
Step 2: Anthranilate <=> N-(5-Phospho-D-ribosyl)anthranilate. N-(5-Phospho-D-ribosyl)anthranilate + Diphosphate <=> Anthranilate + 5-Phospho-alpha-D-ribose 1-diphosphate (R01073, EC 2.4.2.18). Catalysed by anthranilate phosphoribosyltransferase: BWQ92_20840.
Step 3: N-(5-Phospho-D-ribosyl)anthranilate <=> 1-(2-Carboxyphenylamino)-1-deoxy-D-ribulose 5-phosphate (R03509, EC 5.3.1.24). Catalysed by phosphoribosylanthranilate isomerase: BWQ92_12210; phosphoribosyl isomerase A: BWQ92_02645.
Step 4: 1-(2-Carboxyphenylamino)-1-deoxy-D-ribulose 5-phosphate <=> Indoleglycerol phosphate. 1-(2-Carboxyphenylamino)-1-deoxy-D-ribulose 5-phosphate <=> Indoleglycerol phosphate + CO2 + H2O (R03508, EC 4.1.1.48). Catalysed by indole-3-glycerol phosphate synthase: BWQ92_01485.
Step 5: Indoleglycerol phosphate <=> L-Tryptophan. L-Serine + Indoleglycerol phosphate <=> L-Tryptophan + D-Glyceraldehyde 3-phosphate + H2O (R02722, EC 4.2.1.20). Catalysed by tryptophan synthase alpha chain: BWQ92_01475; tryptophan synthase beta chain: BWQ92_01480.

## Reaction sequence 51 (genes listed for only part of it)
Step 1: Phenylacetic acid <=> Phenylacetyl-CoA. ATP + Phenylacetic acid + CoA <=> AMP + Diphosphate + Phenylacetyl-CoA (R02539, EC 6.2.1.30). Catalysed by phenylacetate-CoA ligase: BWQ92_14640.
Step 2: Phenylacetyl-CoA <=> 2-(1,2-Epoxy-1,2-dihydrophenyl)acetyl-CoA. Phenylacetyl-CoA + Oxygen + NADPH + H+ <=> 2-(1,2-Epoxy-1,2-dihydrophenyl)acetyl-CoA + H2O + NADP+ (R09838, EC 1.14.13.149). Catalysed by ring-1,2-phenylacetyl-CoA epoxidase subunit PaaA: BWQ92_15220; ring-1,2-phenylacetyl-CoA epoxidase subunit PaaB: BWQ92_15225; ring-1,2-phenylacetyl-CoA epoxidase subunit PaaC: BWQ92_15230; ring-1,2-phenylacetyl-CoA epoxidase subunit PaaD: BWQ92_15235; ring-1,2-phenylacetyl-CoA epoxidase subunit PaaE: BWQ92_15240.
Step 3: 2-(1,2-Epoxy-1,2-dihydrophenyl)acetyl-CoA <=> 2-Oxepin-2(3H)-ylideneacetyl-CoA. Reaction R09837. No gene is listed for this step.
Step 4: 2-Oxepin-2(3H)-ylideneacetyl-CoA <=> 3-Oxo-5,6-dehydrosuberyl-CoA semialdehyde. 2-Oxepin-2(3H)-ylideneacetyl-CoA + H2O <=> 3-Oxo-5,6-dehydrosuberyl-CoA semialdehyde (R09836, EC 3.3.2.12). Catalysed by oxepin-CoA hydrolase / 3-oxo-5,6-dehydrosuberyl-CoA semialdehyde dehydrogenase: BWQ92_14615.
Step 5: 3-Oxo-5,6-dehydrosuberyl-CoA semialdehyde <=> 3-Oxo-5,6-dehydrosuberyl-CoA. 3-Oxo-5,6-dehydrosuberyl-CoA semialdehyde + NADP+ + H2O <=> 3-Oxo-5,6-dehydrosuberyl-CoA + NADPH + H+ (R09820, EC 1.2.1.91). Catalysed by oxepin-CoA hydrolase / 3-oxo-5,6-dehydrosuberyl-CoA semialdehyde dehydrogenase: BWQ92_14615.
Step 6: 3-Oxo-5,6-dehydrosuberyl-CoA <=> 5-Carboxy-2-pentenoyl-CoA. Reaction R09839. No gene is listed for this step.
Step 7: 5-Carboxy-2-pentenoyl-CoA <=> (3S)-3-Hydroxyadipyl-CoA. 5-Carboxy-2-pentenoyl-CoA + H2O <=> (3S)-3-Hydroxyadipyl-CoA (R06942, EC 4.2.1.17). Catalysed by enoyl-CoA hydratase: BWQ92_07790.
Step 8: (3S)-3-Hydroxyadipyl-CoA <=> 3-Oxoadipyl-CoA. (3S)-3-Hydroxyadipyl-CoA + NAD+ <=> 3-Oxoadipyl-CoA + NADH + H+ (R06941, EC 1.1.1.157). Catalysed by 3-hydroxybutyryl-CoA dehydrogenase: BWQ92_05650, BWQ92_09290, BWQ92_14565.
Step 9: 3-Oxoadipyl-CoA <=> Succinyl-CoA. Reaction R00829. No gene is listed for this step.

## Reaction sequence 52 (genes listed for only part of it)
Step 1: L-Lysine <=> 5-Aminopentanamide. L-Lysine + Oxygen <=> 5-Aminopentanamide + CO2 + H2O (R00449, EC 1.13.12.2). Catalysed by lysine 2-monooxygenase: BWQ92_04225.
Step 2: 5-Aminopentanamide <=> 5-Aminopentanoate. Reaction R02273. No gene is listed for this step.
Step 3: 5-Aminopentanoate <=> 5-Oxopentanoate. 5-Aminopentanoate + 2-Oxoglutarate <=> 5-Oxopentanoate + L-Glutamate (R02274, EC 2.6.1.48). Catalysed by 4-aminobutyrate aminotransferase / (S)-3-amino-2-methylpropionate transaminase / 5-aminovalerate transaminase: BWQ92_15950.
Step 4: 5-Oxopentanoate <=> Glutarate. 5-Oxopentanoate + NAD+ + H2O <=> Glutarate + NADH + H+ (R02401, EC 1.2.1.20). Catalysed by succinate-semialdehyde dehydrogenase / glutarate-semialdehyde dehydrogenase: BWQ92_03755, BWQ92_04575, BWQ92_04620, BWQ92_08675, BWQ92_12055.
Step 5: Glutarate + 2-Oxoglutarate <=> (S)-2-Hydroxyglutarate + Succinate. Reaction R12216. No gene is listed for this step.
Step 6: (S)-2-Hydroxyglutarate <=> 2-Oxoglutarate. Reaction R12217. No gene is listed for this step.
Step 7: From the product of step 4: Glutarate <=> Glutaryl-CoA. Reaction R13035. No gene is listed for this step.
Step 8: Glutaryl-CoA <=> Crotonoyl-CoA. Glutaryl-CoA + Electron-transferring flavoprotein <=> Crotonoyl-CoA + Reduced electron-transferring flavoprotein + CO2 (R02488, EC 1.3.8.6). Catalysed by glutaryl-CoA dehydrogenase: BWQ92_03145, BWQ92_07180, BWQ92_07750, BWQ92_16160.
Step 9: Crotonoyl-CoA <=> (S)-3-Hydroxybutanoyl-CoA. (S)-3-Hydroxybutanoyl-CoA <=> Crotonoyl-CoA + H2O (R03026, EC 4.2.1.150, 4.2.1.17). Catalysed by enoyl-CoA hydratase: BWQ92_07790; short-chain-enoyl-CoA hydratase: BWQ92_10050, BWQ92_14560.
Step 10: (S)-3-Hydroxybutanoyl-CoA <=> Acetoacetyl-CoA. Reaction R01975. No gene is listed for this step.
Step 11: Acetoacetyl-CoA <=> Acetyl-CoA. 2 Acetyl-CoA <=> CoA + Acetoacetyl-CoA (R00238, EC 2.3.1.9). Catalysed by acetyl-CoA C-acetyltransferase: BWQ92_04000, BWQ92_16465, BWQ92_21230, BWQ92_21735.

## Reaction sequence 53 (genes listed for only part of it)
Step 1: Sulfur-carrier protein <=> Adenylyl-[sulfur-carrier protein]. Reaction R07459. No gene is listed for this step.
Step 2: Adenylyl-[sulfur-carrier protein] <=> Thiocarboxy-[sulfur-carrier protein]. Reaction R07461. No gene is listed for this step.
Step 3: New starting compound: Glycine <=> Iminoglycine. Glycine + Oxygen <=> Iminoglycine + Hydrogen peroxide (R07463, EC 1.4.3.19). Catalysed by glycine oxidase: BWQ92_17485.
Step 4: 1-Deoxy-D-xylulose 5-phosphate + Iminoglycine + Thiocarboxy-[sulfur-carrier protein] <=> 2-[(2R,5Z)-2-Carboxy-4-methylthiazol-5(2H)-ylidene]ethyl phosphate. 1-Deoxy-D-xylulose 5-phosphate + Iminoglycine + Thiocarboxy-[sulfur-carrier protein] <=> 2-[(2R,5Z)-2-Carboxy-4-methylthiazol-5(2H)-ylidene]ethyl phosphate + Sulfur-carrier protein + 2 H2O (R10247, EC 2.8.1.10). Catalysed by thiazole synthase: BWQ92_17495.
Step 5: 2-[(2R,5Z)-2-Carboxy-4-methylthiazol-5(2H)-ylidene]ethyl phosphate <=> 2-(2-Carboxy-4-methylthiazol-5-yl)ethyl phosphate. Reaction R09977. No gene is listed for this step.
Step 6: New starting compound: Aminoimidazole ribotide <=> 4-Amino-2-methyl-5-(phosphooxymethyl)pyrimidine. Aminoimidazole ribotide + S-Adenosyl-L-methionine <=> 4-Amino-2-methyl-5-(phosphooxymethyl)pyrimidine + 5'-Deoxyadenosine + L-Methionine + Formate + CO (R03472, EC 4.1.99.17). Catalysed by phosphomethylpyrimidine synthase: BWQ92_19090.
Step 7: 4-Amino-2-methyl-5-(phosphooxymethyl)pyrimidine <=> 4-Amino-5-hydroxymethyl-2-methylpyrimidine diphosphate. ATP + 4-Amino-2-methyl-5-(phosphooxymethyl)pyrimidine <=> ADP + 4-Amino-5-hydroxymethyl-2-methylpyrimidine diphosphate (R04509, EC 2.7.4.7). Catalysed by hydroxymethylpyrimidine/phosphomethylpyrimidine kinase: BWQ92_19920.
Step 8: 4-Amino-5-hydroxymethyl-2-methylpyrimidine diphosphate + 2-(2-Carboxy-4-methylthiazol-5-yl)ethyl phosphate <=> Thiamin monophosphate. 4-Amino-5-hydroxymethyl-2-methylpyrimidine diphosphate + 2-(2-Carboxy-4-methylthiazol-5-yl)ethyl phosphate <=> Thiamin monophosphate + Diphosphate + CO2 (R10712, EC 2.5.1.3). Catalysed by thiamine-phosphate pyrophosphorylase: BWQ92_17480.
Step 9: Thiamin monophosphate <=> Thiamin diphosphate. ATP + Thiamin monophosphate <=> ADP + Thiamin diphosphate (R00617, EC 2.7.4.16). Catalysed by thiamine-monophosphate kinase: BWQ92_18995.

## Reaction sequence 54 (genes listed for only part of it)
Step 1: Acetyl-CoA + Oxaloacetate <=> Citrate. Reaction R00351 (BWQ92_17340, BWQ92_00090, BWQ92_02395), as in step 1 of reaction sequence 3.
Step 2: Citrate <=> cis-Aconitate. Reaction R01325 (acnA, BWQ92_06570), as in step 2 of reaction sequence 3.
Step 3: cis-Aconitate <=> Isocitrate. Reaction R01900 (acnA, BWQ92_06570), as in step 2 of reaction sequence 3.
Step 4: Isocitrate <=> Glyoxylate. Isocitrate <=> Succinate + Glyoxylate (R00479, EC 4.1.3.1). Catalysed by isocitrate/methylisocitrate lyase: BWQ92_07305.
Step 5: Acetyl-CoA + Glyoxylate <=> (S)-Malate. (S)-Malate + CoA <=> Acetyl-CoA + H2O + Glyoxylate (R00472, EC 2.3.3.9). Catalysed by malate synthase: BWQ92_07310, BWQ92_13865.
Step 6: (S)-Malate <=> Oxaloacetate. Reaction R00342. No gene is listed for this step.

## Reaction sequence 55 (genes listed for only part of it)
Step 1: D-Glucose 1-phosphate <=> ADP-glucose. ATP + D-Glucose 1-phosphate <=> Diphosphate + ADP-glucose (R00948, EC 2.7.7.27). Catalysed by glucose-1-phosphate adenylyltransferase: BWQ92_21250.
Step 2: ADP-glucose <=> Amylose. Reaction R02421. No gene is listed for this step.
Step 3: Amylose <=> Starch (R02110, EC 2.4.1.18). Catalysed by 1,4-alpha-glucan branching enzyme: BWQ92_06690.
Step 4: Starch <=> Maltodextrin. Starch + n H2O <=> (n+1) Maltodextrin (R11261, EC 3.2.1.68). Catalysed by isoamylase: BWQ92_15660, BWQ92_16830.
Step 5: Maltodextrin <=> 1-alpha-D-[(1->4)-alpha-D-Glucosyl](n-1)-alpha-D-glucopyranoside (R01824, EC 5.4.99.15). Catalysed by (1->4)-alpha-D-glucan 1-alpha-D-glucosylmutase: BWQ92_16835.
Step 6: 1-alpha-D-[(1->4)-alpha-D-Glucosyl](n-1)-alpha-D-glucopyranoside <=> alpha,alpha-Trehalose. 1-alpha-D-[(1->4)-alpha-D-Glucosyl](n-1)-alpha-D-glucopyranoside + H2O <=> alpha,alpha-Trehalose + Maltodextrin (R11256, EC 3.2.1.141). Catalysed by maltooligosyltrehalose trehalohydrolase: BWQ92_16840.

## Reaction sequence 56 (genes listed for only part of it)
Step 1: Betaine <=> N,N-Dimethylglycine. Reaction R13016. No gene is listed for this step.
Step 2: N,N-Dimethylglycine <=> Sarcosine. N,N-Dimethylglycine + Tetrahydrofolate + Oxygen <=> Sarcosine + 5,10-Methylenetetrahydrofolate + Hydrogen peroxide (R01564, EC 1.5.3.10). Catalysed by dimethylglycine oxidase: BWQ92_12560, BWQ92_12630.
Step 3: Sarcosine <=> Glycine. Sarcosine + H2O + Oxygen <=> Glycine + Formaldehyde + Hydrogen peroxide (R00610, EC 1.5.3.1). Catalysed by sarcosine oxidase: BWQ92_04565, BWQ92_04625, BWQ92_11635, BWQ92_22550; sarcosine oxidase, subunit alpha: BWQ92_12770; sarcosine oxidase, subunit beta: BWQ92_12760; sarcosine oxidase, subunit delta: BWQ92_12765; sarcosine oxidase, subunit gamma: BWQ92_12775. Alternatively: Sarcosine + Tetrahydrofolate + Oxygen <=> Glycine + 5,10-Methylenetetrahydrofolate + Hydrogen peroxide (R12967, EC 1.5.3.24). Catalysed by sarcosine oxidase, subunit alpha: BWQ92_12770; sarcosine oxidase, subunit beta: BWQ92_12760; sarcosine oxidase, subunit delta: BWQ92_12765; sarcosine oxidase, subunit gamma: BWQ92_12775.
Step 4: Glycine <=> L-Serine. Reaction R00945 (BWQ92_04200, BWQ92_06160, BWQ92_12755), as in step 1 of reaction sequence 24.
Step 5: L-Serine <=> Pyruvate. L-Serine <=> Pyruvate + Ammonia (R00220, EC 4.3.1.17, 4.3.1.19). Catalysed by L-serine dehydratase: BWQ92_06155, BWQ92_09275, BWQ92_12780; threonine dehydratase: BWQ92_03970.

## Reaction sequence 57 (genes listed for only part of it)
Step 1: L-Tryptophan <=> L-Formylkynurenine. L-Tryptophan + Oxygen <=> L-Formylkynurenine (R00678, EC 1.13.11.11). Catalysed by tryptophan 2,3-dioxygenase: BWQ92_02845.
Step 2: L-Formylkynurenine <=> L-Kynurenine. Reaction R01959. No gene is listed for this step.
Step 3: L-Kynurenine <=> 3-Hydroxy-L-kynurenine. Reaction R01960. No gene is listed for this step.
Step 4: 3-Hydroxy-L-kynurenine <=> 3-Hydroxyanthranilate. 3-Hydroxy-L-kynurenine + H2O <=> 3-Hydroxyanthranilate + L-Alanine (R02668, EC 3.7.1.3). Catalysed by kynureninase: BWQ92_02840.

This pathway is Metabolic pathways - Arthrobacter sp. QXT-31.
KEGG pathway arq01100
